# Cardiolipin Biosynthesis CL(i-12:0/13:0/a-15:0/a-15:0) (SMP0669845)

Organism: Rattus norvegicus
Category: Metabolite Pathway / Metabolic
Propagated by homology from SMP0228093

## Summary
Cardiolipin (CL) is an important component of the inner mitochondrial membrane where it constitutes about 20% of the total lipid composition. It is essential for the optimal function of numerous enzymes that are involved in mitochondrial energy metabolism (Wikipedia). Cardiolipin biosynthesis occurs mainly in the mitochondria, but there also exists an alternative synthesis route for CDP-diacylglycerol that takes place in the endoplasmic reticulum. This second route may supplement this pathway. All membrane-localized enzymes are coloured dark green in the image. First, dihydroxyacetone phosphate (or glycerone phosphate) from glycolysis is used by the cytosolic enzyme glycerol-3-phosphate dehydrogenase [NAD(+)] to synthesize sn-glycerol 3-phosphate. Second, the mitochondrial outer membrane enzyme glycerol-3-phosphate acyltransferase esterifies an acyl-group to the sn-1 position of sn-glycerol 3-phosphate to form 1-acyl-sn-glycerol 3-phosphate (lysophosphatidic acid or LPA). Third, the enzyme 1-acyl-sn-glycerol-3-phosphate acyltransferase converts LPA into phosphatidic acid (PA or 1,2-diacyl-sn-glycerol 3-phosphate) by esterifying an acyl-group to the sn-2 position of the glycerol backbone. PA is then transferred to the inner mitochondrial membrane to continue cardiolipin synthesis. Fourth, magnesium-dependent phosphatidate cytidylyltransferase catalyzes the conversion of PA into CDP-diacylglycerol. Fifth, CDP-diacylglycerol--glycerol-3-phosphate 3-phosphatidyltransferase synthesizes phosphatidylglycerophosphate (PGP). Sixth, phosphatidylglycerophosphatase and protein-tyrosine phosphatase dephosphorylates PGP to form phosphatidylglycerol (PG). Last, cardiolipin synthase catalyzes the synthesis of cardiolipin by transferring a phosphatidyl group from a second CDP-diacylglycerol to PG. It requires a divalent metal cation cofactor.

## References
PMID 15057822, PMID 22673903, PMID 15489334, PMID 15632090